One subsystem of GCF_001422545 (apachecolab/GEM-Generation-Pipeline), a genome-scale metabolic model of an organism or community that the file does not name: 4 reactions and 4 genes.
The model file names no subsystems; reactions are grouped by the subsystem or pathway that their identifiers have in BiGG, VMH, KEGG or MetaCyc, so a group may be only a fragment of its pathway.

1. Adenylate kinase (d form)
   DAMP + DATP ⇌ 2 DADP  (cytosol)
   Genes: WP_056851595.1

2. ADPglucose diphosphatase, EC 3.6.1.13, 3.6.1.21, 3.6.1.9
   ADPglucose + H2O → AMP + D-Glucose 1-phosphate + 2 H+  (cytosol)

3. Nucleoside-diphosphate kinase (ATP dIDP), EC 2.7.4.6
   ATP + DIDP; 2'-deoxyinosine-5'-diphosphate(3-) ⇌ ADP + DITP(4-)  (cytosol)
   Genes: WP_025144153.1 or WP_056851595.1

4. Sulfate adenylyltransferase, EC 2.7.7.4
   ATP + H+ + Sulfate → Adenosine 5'-phosphosulfate + Diphosphate  (cytosol)
   Genes: WP_056849684.1 or (WP_056849683.1 and WP_056849684.1)

Genes: WP_056851595.1, WP_025144153.1, WP_056849684.1, WP_056849683.1

Subsystem: Nucleotides